Mannan Metabolism in an organism or community that the file does not name
Subsystem of Btheta.tcds.top5.gramNegN.cim8.manual (NoraBeier/cAAMsGEMs_of_SIHUMIx), a genome-scale metabolic model of an organism or community that the file does not name. It holds 3 reactions and 1 gene.
The model file names no subsystems; reactions are grouped by the subsystem or pathway that their identifiers have in BiGG, VMH, KEGG or MetaCyc, so a group may be only a fragment of its pathway.

- H2O + Mannotetraose => D-Mannose + Mannotriose (beta-1,4) in the cytosol. Mannase, encoded by lcl_CP040530_1_prot_QMW87505_1_3171. MetaNetX MNXR101388.
- H2O + Mannotriose (beta-1,4) => D-Mannose + Mannobiose (beta-1,4) in the cytosol. Mannase, encoded by lcl_CP040530_1_prot_QMW87505_1_3171. MetaNetX MNXR101387.
- H2O + Mannobiose (beta-1,4) => 2 D-Mannose in the cytosol. Mannase, encoded by lcl_CP040530_1_prot_QMW87505_1_3171. MetaNetX MNXR101386.